Cardiolipin Biosynthesis CL(22:5(4Z,7Z,10Z,13Z,16Z)/22:6(4Z,7Z,10Z,13Z,16Z,19Z)/22:5(4Z,7Z,10Z,13Z,16Z)/22:6(4Z,7Z,10Z,13Z,16Z,19Z)) (SMP0030019, PW030897)

Organism: Homo sapiens
Category: Metabolic

Description:
Cardiolipin (CL) is an important component of the inner mitochondrial membrane where it constitutes about 20% of the total lipid composition. It is essential for the optimal function of numerous enzymes that are involved in mitochondrial energy metabolism. (Wikipedia) Cardiolipin biosynthesis occurs mainly in the mitochondria, but there also exists an alternative synthesis route for CDP-diacylglycerol that takes place in the endoplasmic reticulum. This second route may supplement this pathway. All membrane-localized enzymes are coloured dark green in the image. First, dihydroxyacetone phosphate (or glycerone phosphate) from glycolysis is used by the cytosolic enzyme glycerol-3-phosphate dehydrogenase [NAD(+)] to synthesize sn-glycerol 3-phosphate. Second, the mitochondrial outer membrane enzyme glycerol-3-phosphate acyltransferase esterifies an acyl-group to the sn-1 position of sn-glycerol 3-phosphate to form 1-acyl-sn-glycerol 3-phosphate (lysophosphatidic acid or LPA). Third, the enzyme 1-acyl-sn-glycerol-3-phosphate acyltransferase converts LPA into phosphatidic acid (PA or 1,2-diacyl-sn-glycerol 3-phosphate) by esterifying an acyl-group to the sn-2 position of the glycerol backbone. PA is then transferred to the inner mitochondrial membrane to continue cardiolipin synthesis. Fourth, magnesium-dependent phosphatidate cytidylyltransferase catalyzes the conversion of PA into CDP-diacylglycerol. Fifth, CDP-diacylglycerol--glycerol-3-phosphate 3-phosphatidyltransferase synthesizes phosphatidylglycerophosphate (PGP). Sixth, phosphatidylglycerophosphatase and protein-tyrosine phosphatase dephosphorylates PGP to form phosphatidylglycerol (PG). Last, cardiolipin synthase catalyzes the synthesis of cardiolipin by transferring a phosphatidyl group from a second CDP-diacylglycerol to PG. It requires a divalent metal cation cofactor.

Proteins:
Phosphatidate cytidylyltransferase 2 (CDS2, O95674); Cardiolipin synthase (CRLS1, Q9UJA2); CDP-diacylglycerol--glycerol-3-phosphate 3-phosphatidyltransferase, mitochondrial (PGS1, Q32NB8); Glycerol-3-phosphate acyltransferase 1, mitochondrial (GPAM, Q9HCL2); Glycerol-3-phosphate dehydrogenase [NAD(+)], cytoplasmic (GPD1, P21695); Phosphatidylglycerophosphatase and protein-tyrosine phosphatase 1 (PTPMT1, Q8WUK0); 1-acyl-sn-glycerol-3-phosphate acyltransferase epsilon (AGPAT5, Q9NUQ2)

Metabolites:
CDP-DG(22:5(4Z,7Z,10Z,13Z,16Z)/22:6(4Z,7Z,10Z,13Z,16Z,19Z)); CL(22:5(4Z,7Z,10Z,13Z,16Z)/22:6(4Z,7Z,10Z,13Z,16Z,19Z)/22:5(4Z,7Z,10Z,13Z,16Z)/22:6(4Z,7Z,10Z,13Z,16Z,19Z)); Coenzyme A; Cytidine monophosphate; Cytidine triphosphate; Dihydroxyacetone phosphate; Docosahexaenoyl-CoA; Glycerol 3-phosphate; Hydrogen Ion; LPA(22:5(4Z,7Z,10Z,13Z,16Z)/0:0); NAD; NADH; Osbondoyl-CoA; PA(22:5(4Z,7Z,10Z,13Z,16Z)/22:6(4Z,7Z,10Z,13Z,16Z,19Z)); PG(22:5(4Z,7Z,10Z,13Z,16Z)/22:6(4Z,7Z,10Z,13Z,16Z,19Z)); PGP(22:5(4Z,7Z,10Z,13Z,16Z)/22:6(4Z,7Z,10Z,13Z,16Z,19Z)); Phosphate; Pyrophosphate; Water

Reactions and transport:
1. NADH + Dihydroxyacetone phosphate + Hydrogen Ion => NAD + Glycerol 3-phosphate; catalyst: Glycerol-3-phosphate dehydrogenase [NAD(+)], cytoplasmic (GPD1)
2. Osbondoyl-CoA + Glycerol 3-phosphate => Coenzyme A + LPA(22:5(4Z,7Z,10Z,13Z,16Z)/0:0); catalyst: Glycerol-3-phosphate acyltransferase 1, mitochondrial (GPAM)
3. Docosahexaenoyl-CoA + LPA(22:5(4Z,7Z,10Z,13Z,16Z)/0:0) => Coenzyme A + PA(22:5(4Z,7Z,10Z,13Z,16Z)/22:6(4Z,7Z,10Z,13Z,16Z,19Z)); catalyst: 1-acyl-sn-glycerol-3-phosphate acyltransferase epsilon (AGPAT5)
4. Cytidine triphosphate + PA(22:5(4Z,7Z,10Z,13Z,16Z)/22:6(4Z,7Z,10Z,13Z,16Z,19Z)) => Pyrophosphate + CDP-DG(22:5(4Z,7Z,10Z,13Z,16Z)/22:6(4Z,7Z,10Z,13Z,16Z,19Z)); catalyst: Phosphatidate cytidylyltransferase 2 (CDS2); EC 2.7.7.41
5. CDP-DG(22:5(4Z,7Z,10Z,13Z,16Z)/22:6(4Z,7Z,10Z,13Z,16Z,19Z)) + Glycerol 3-phosphate => Cytidine monophosphate + PGP(22:5(4Z,7Z,10Z,13Z,16Z)/22:6(4Z,7Z,10Z,13Z,16Z,19Z)); catalyst: CDP-diacylglycerol--glycerol-3-phosphate 3-phosphatidyltransferase, mitochondrial (PGS1); EC 2.7.8.5
6. Water + PGP(22:5(4Z,7Z,10Z,13Z,16Z)/22:6(4Z,7Z,10Z,13Z,16Z,19Z)) => PG(22:5(4Z,7Z,10Z,13Z,16Z)/22:6(4Z,7Z,10Z,13Z,16Z,19Z)) + Phosphate; catalyst: Phosphatidylglycerophosphatase and protein-tyrosine phosphatase 1 (PTPMT1)
7. PG(22:5(4Z,7Z,10Z,13Z,16Z)/22:6(4Z,7Z,10Z,13Z,16Z,19Z)) + CDP-DG(22:5(4Z,7Z,10Z,13Z,16Z)/22:6(4Z,7Z,10Z,13Z,16Z,19Z)) => Cytidine monophosphate + CL(22:5(4Z,7Z,10Z,13Z,16Z)/22:6(4Z,7Z,10Z,13Z,16Z,19Z)/22:5(4Z,7Z,10Z,13Z,16Z)/22:6(4Z,7Z,10Z,13Z,16Z,19Z)); catalyst: Cardiolipin synthase (CRLS1)

Linked pathways:
Glycolysis via Dihydroxyacetone phosphate

References:
PMID 16678169, PMID 21173190, PMID 22409430, PMID 18238778, PMID 16460752, PMID 24549054, PMID 7772607, PMID 14702039, PMID 17974005